Nucleotide Salvage Pathway in Bdellovibrio bacteriovorus W
Subsystem of EMBL GEMs Bdellovibrio bacteriovorus W, a genome-scale metabolic model of Bdellovibrio bacteriovorus W. It holds 87 reactions and 43 genes.
The model file names no subsystems; reactions are grouped by the subsystem or pathway that their identifiers have in BiGG, VMH, KEGG or MetaCyc, so a group may be only a fragment of its pathway.

1. Adenylate kinase (ADK1), EC 2.7.4.3
   AMP + ATP ⇌ 2 ADP  (cytosol)
   Genes: WP_025308854.1

2. Adentylate kinase (GTP) (ADK3), EC 2.7.4.4
   AMP + GTP ⇌ ADP + GDP  (cytosol)
   Genes: WP_025307822.1 or WP_025308854.1

3. ADPribose diphosphatase (ADPRDP), EC 3.6.1.13
   ADPribose + H2O → AMP + 2 H+ + Alpha-D-Ribose 5-phosphate  (cytosol)
   Genes: WP_025307281.1 or WP_025308368.1 or WP_025309012.1

4. AMP nucleosidase (AMPN), EC 3.2.2.4
   AMP + H2O → Adenine + Alpha-D-Ribose 5-phosphate  (cytosol)
   Genes: WP_025307610.1

5. Purine-nucleoside phosphorylase (Adenosine) (PUNP1), EC 2.4.2.1
   Adenosine + Phosphate ⇌ Adenine + Alpha-D-Ribose 1-phosphate  (cytosol)
   Genes: WP_025309471.1

6. Purine-nucleoside phosphorylase (Deoxyadenosine) (PUNP2), EC 2.4.2.1
   Deoxyadenosine + Phosphate ⇌ 2-Deoxy-D-ribose 1-phosphate + Adenine  (cytosol)
   Genes: WP_025309471.1

7. Deoxyuridine phosphorylase (DURIPP), EC 2.4.2.4
   Deoxyuridine + Phosphate ⇌ 2-Deoxy-D-ribose 1-phosphate + Uracil  (cytosol)
   Genes: WP_025309470.1 or WP_025309471.1

8. Purine-nucleoside phosphorylase (Deoxyguanosine) (PUNP4), EC 2.4.2.4
   Deoxyguanosine + Phosphate ⇌ 2-Deoxy-D-ribose 1-phosphate + Guanine  (cytosol)
   Genes: WP_025309471.1

9. Purine-nucleoside phosphorylase (Deoxyinosine) (PUNP6), EC 2.4.2.4
   Deoxyinosine + Phosphate ⇌ 2-Deoxy-D-ribose 1-phosphate + Hypoxanthine  (cytosol)
   Genes: WP_025309471.1

10. Thymidine phosphorylase (TMDPP), EC 2.4.2.4
   Phosphate + Thymidine ⇌ 2-Deoxy-D-ribose 1-phosphate + Thymine  (cytosol)
   Genes: WP_025309470.1

11. Hypoxanthine phosphoribosyltransferase (Hypoxanthine) (HXPRT), EC 2.4.2.8
   Hypoxanthine + 5-Phospho-alpha-D-ribose 1-diphosphate → IMP + Diphosphate  (cytosol)
   Genes: WP_025306898.1 or WP_025309039.1

12. 5'-nucleotidase (IMP) (NTD11), EC 3.1.3.5
   H2O + IMP → Inosine + Phosphate  (cytosol)
   Genes: WP_025309271.1

13. Purine-nucleoside phosphorylase (Inosine) (PUNP5), EC 2.4.2.15
   Inosine + Phosphate ⇌ Hypoxanthine + Alpha-D-Ribose 1-phosphate  (cytosol)
   Genes: WP_025309471.1

14. Purine-nucleoside phosphorylase (Guanosine) (PUNP3), EC 2.4.2.15
   Guanosine + Phosphate ⇌ Guanine + Alpha-D-Ribose 1-phosphate  (cytosol)
   Genes: WP_025309471.1

15. Guanine deaminase (GUAD), EC 3.5.4.3
   Guanine + H+ + H2O → Ammonium + Xanthine  (cytosol)
   Genes: WP_025306867.1

16. Purine-nucleoside phosphorylase (Xanthosine) (PUNP7), EC 2.4.2.1
   Phosphate + Xanthosine ⇌ Alpha-D-Ribose 1-phosphate + Xanthine  (cytosol)
   Genes: WP_025309471.1

17. Pyrimidine-nucleoside phosphorylase (uracil) (PYNP2r), EC 2.4.2.3
   Phosphate + Uridine ⇌ Alpha-D-Ribose 1-phosphate + Uracil  (cytosol)
   Genes: WP_025309470.1

18. Pyrimidine oxygenase (PYROX)
   H+ + Nicotinamide adenine dinucleotide - reduced + O2 + Uracil → Nicotinamide adenine dinucleotide + Ureidoacrylate peracid  (cytosol)

19. Peroxyureidoacrylate hydrolase (URACPAH), EC 3.5.1.110
   H2O + Ureidoacrylate peracid → Carbamate + H+ + Peroxyaminoacrylate  (cytosol)
   Genes: WP_051431595.1

20. Carbamate deaminase (CBMD), EC 4.2.1.104
   Carbamate + 2 H+ → CO2 + Ammonium  (cytosol)
   Genes: none (spontaneous)

21. Peroxyaminoacrylate reductase (POAACR)
   Nicotinamide adenine dinucleotide - reduced + Peroxyaminoacrylate → 3-Aminoacrylate + H2O + Nicotinamide adenine dinucleotide  (cytosol)
   Genes: WP_025308047.1

22. 3-aminoacrylate hydrolase (3AMACHYD), EC 3.5.1.-
   3-Aminoacrylate + H+ + H2O → Malonate semialdehyde + Ammonium  (cytosol)
   Genes: WP_025308280.1 or WP_025309231.1

23. Uracil phosphoribosyltransferase (UPPRT), EC 2.4.2.9
   5-Phospho-alpha-D-ribose 1-diphosphate + Uracil → Diphosphate + UMP  (cytosol)
   Genes: WP_025309038.1

24. 5'-nucleotidase (UMP) (NTD2), EC 3.1.3.5
   H2O + UMP → Phosphate + Uridine  (cytosol)
   Genes: WP_025309271.1

25. Uridine kinase  ATPUridine (URIK1), EC 2.7.1.48
   ATP + Uridine → ADP + H+ + UMP  (cytosol)
   Genes: WP_025308605.1

26. UMP kinase (UMPK), EC 2.7.4.4
   ATP + UMP ⇌ ADP + UDP  (cytosol)
   Genes: WP_025307514.1 or WP_025309406.1

27. Uridine kinase (GTP:Uridine) (URIK2), EC 2.7.1.48
   GTP + Uridine → GDP + H+ + UMP  (cytosol)
   Genes: WP_025308605.1

28. Xanthine phosphoribosyltransferase (XPPT), EC 2.4.2.8
   5-Phospho-alpha-D-ribose 1-diphosphate + Xanthine → Diphosphate + Xanthosine 5'-phosphate  (cytosol)

29. 5'-nucleotidase (XMP) (NTD10), EC 3.1.3.5
   H2O + Xanthosine 5'-phosphate → Phosphate + Xanthosine  (cytosol)
   Genes: WP_025309271.1

30. Guanine phosphoribosyltransferase (GUAPRT), EC 2.4.2.8
   Guanine + 5-Phospho-alpha-D-ribose 1-diphosphate → GMP + Diphosphate  (cytosol)
   Genes: WP_025306898.1 or WP_025309039.1

31. Guanylate kinase (GMP:ATP) (GK1), EC 2.7.4.8
   ATP + GMP ⇌ ADP + GDP  (cytosol)
   Genes: WP_025307822.1

32. ATP amine hydrolysis (spontaneous) (ATPHs), EC 3.5.4.18
   ATP + H+ + H2O → ITP + Ammonium  (cytosol)
   Genes: none (spontaneous)

33. Adentylate kinase (ITP) (ADK4)
   AMP + ITP ⇌ ADP + IDP  (cytosol)
   Genes: WP_025308854.1

34. Nucleoside triphosphate pyrophosphorylase (itp) (NTPP9), EC 3.6.1.8
   H2O + ITP → H+ + IMP + Diphosphate  (cytosol)
   Genes: WP_025307763.1 or WP_025308641.1

35. Cytosine deaminase (CSND), EC 3.5.4.1
   Cytosine + H+ + H2O → Ammonium + Uracil  (cytosol)
   Genes: WP_038446741.1

36. Cytidylate kinase (CMP) (CYTK1), EC 2.7.4.25
   ATP + CMP ⇌ ADP + CDP  (cytosol)
   Genes: WP_025307514.1 or WP_025309406.1

37. Nucleoside-diphosphate kinase (ATP:CDP) (NDPK3), EC 2.7.4.6
   ATP + CDP ⇌ ADP + CTP  (cytosol)
   Genes: WP_025309446.1

38. Nucleoside triphosphate pyrophosphorylase (ctp) (NTPP4), EC 3.6.1.8
   CTP + H2O → CMP + H+ + Diphosphate  (cytosol)
   Genes: WP_025307281.1 or WP_025307763.1 or WP_025308368.1

39. Ribonucleoside-diphosphate reductase (CDP) (RNDR3), EC 1.17.4.1
   CDP + Reduced thioredoxin → DCDP + H2O + Oxidized thioredoxin  (cytosol)
   Genes: WP_025307588.1 or WP_025308525.1 or (WP_025308216.1 and WP_025308217.1)

40. Cytidylate kinase (dCMP) (CYTK2), EC 2.7.4.25
   ATP + DCMP ⇌ ADP + DCDP  (cytosol)
   Genes: WP_025307514.1 or WP_025309406.1

41. Nucleoside-diphosphate kinase (ATP:dCDP) (NDPK7), EC 2.7.4.6
   ATP + DCDP ⇌ ADP + DCTP  (cytosol)
   Genes: WP_025309446.1

42. DCTP deaminase (DCTPD), EC 3.5.4.13
   DCTP + H+ + H2O → DUTP + Ammonium  (cytosol)
   Genes: WP_025308490.1

43. DUTP diphosphatase (DUTPDP), EC 3.6.1.23
   DUTP + H2O → DUMP + H+ + Diphosphate  (cytosol)
   Genes: WP_025307763.1 or WP_025307812.1

44. 5'-nucleotidase (dUMP) (NTD1), EC 3.1.3.89
   DUMP + H2O → Deoxyuridine + Phosphate  (cytosol)
   Genes: WP_025309271.1

45. Thymidylate synthase (TMDS), EC 2.1.1.45
   DUMP + 5,10-Methylenetetrahydrofolate → 7,8-Dihydrofolate + DTMP  (cytosol)
   Genes: WP_025309041.1

46. DTMP kinase (DTMPK), EC 2.7.4.9
   ATP + DTMP ⇌ ADP + DTDP  (cytosol)
   Genes: WP_025307491.1

47. Nucleoside-diphosphate kinase (ATP:dTDP) (NDPK4), EC 2.7.4.6
   ATP + DTDP ⇌ ADP + DTTP  (cytosol)
   Genes: WP_025309446.1

48. Nucleoside triphosphate pyrophosphorylase (dttp) (NTPP7), EC 3.6.1.19
   DTTP + H2O → DTMP + H+ + Diphosphate  (cytosol)
   Genes: WP_025307763.1

49. 5'-nucleotidase (dTMP) (NTD5), EC 3.1.3.89
   DTMP + H2O → Phosphate + Thymidine  (cytosol)
   Genes: WP_025309271.1

50. Uridylate kinase (dUMP) (URIDK2r), EC 2.7.4.9
   ATP + DUMP ⇌ ADP + DUDP  (cytosol)
   Genes: WP_025309406.1

51. Nucleoside-diphosphate kinase (ATP:dUDP) (NDPK6), EC 2.7.4.6
   ATP + DUDP ⇌ ADP + DUTP  (cytosol)
   Genes: WP_025309446.1

52. Nucleoside triphosphate pyrophosphorylase (dctp) (NTPP3), EC 3.6.1.65
   DCTP + H2O → DCMP + H+ + Diphosphate  (cytosol)
   Genes: WP_025307281.1 or WP_025307763.1 or WP_025308368.1

53. 5'-nucleotidase (dCMP) (NTD3), EC 3.1.3.89
   DCMP + H2O → Deoxycytidine + Phosphate  (cytosol)
   Genes: WP_025309271.1

54. Deoxycytidine deaminase (DCYTD), EC 3.5.4.5
   Deoxycytidine + H+ + H2O → Deoxyuridine + Ammonium  (cytosol)
   Genes: WP_025308514.1

55. Diguanylate cyclase (DGUNC)
   2 GTP → 2 Diphosphate + Cyclic diguanosine monophosphate  (cytosol)
   Genes: WP_025307053.1 or WP_025307214.1 or WP_025307720.1 or WP_025307778.1 or WP_025308228.1 or WP_025308968.1

56. Guanosine kinase (GSNK), EC 2.7.1.73
   ATP + Guanosine → ADP + GMP + H+  (cytosol)

57. GTP amine hydrolysis (spontaneous) (GTPHs)
   GTP + H+ + H2O → Ammonium + XTP  (cytosol)
   Genes: none (spontaneous)

58. Nucleoside triphosphate pyrophosphorylase (xtp) (NTPP11), EC 3.6.1.66
   H2O + XTP → H+ + Diphosphate + Xanthosine 5'-phosphate  (cytosol)
   Genes: WP_025308641.1

59. Linear diguanylate phosphodiesterase (LDGUNPD)
   H2O + 5-Phosphoguanylyl(3->5)guanosine → 2 GMP + H+  (cytosol)

60. Nucleoside-diphosphate kinase (ATP:GDP) (NDPK1), EC 2.7.4.6
   ATP + GDP ⇌ ADP + GTP  (cytosol)
   Genes: WP_025309446.1

61. Nucleoside-diphosphate kinase (ATP:UDP) (NDPK2), EC 2.7.4.6
   ATP + UDP ⇌ ADP + UTP  (cytosol)
   Genes: WP_025309446.1

62. Nucleoside triphosphate pyrophosphorylase (utp) (NTPP8), EC 3.6.1.8
   H2O + UTP → H+ + Diphosphate + UMP  (cytosol)
   Genes: WP_025307763.1

63. Nicotinate-nucleotide adenylyltransferase (NNATr), EC 2.7.7.18
   ATP + H+ + Nicotinate D-ribonucleotide ⇌ Deamino-NAD+ + Diphosphate  (cytosol)
   Genes: WP_025309462.1

64. 5'-nucleotidase (CMP) (NTD4), EC 3.1.3.91
   CMP + H2O → Cytidine + Phosphate  (cytosol)
   Genes: WP_025309271.1

65. Cytidine deaminase (CYTD), EC 3.5.4.5
   Cytidine + H+ + H2O → Ammonium + Uridine  (cytosol)
   Genes: WP_025308514.1

66. ATP:cytidine 5'-phosphotransferase (CYTDK1), EC 2.7.1.48
   ATP + Cytidine → ADP + CMP + H+  (cytosol)
   Genes: WP_025308605.1

67. Cytidine kinase (GTP) (CYTDK2), EC 2.7.1.48
   Cytidine + GTP → CMP + GDP + H+  (cytosol)
   Genes: WP_025308605.1

68. 5'-nucleotidase (AMP) (NTD7), EC 3.1.3.5
   AMP + H2O → Adenosine + Phosphate  (cytosol)
   Genes: WP_025309271.1

69. Adenosine deaminase (ADA), EC 3.5.4.4
   Adenosine + H+ + H2O → Inosine + Ammonium  (cytosol)
   Genes: WP_080683752.1

70. Adenosine kinase (ADNK1), EC 2.7.1.74
   Adenosine + ATP → ADP + AMP + H+  (cytosol)
   Genes: WP_025307288.1 or WP_025308854.1

71. Nucleoside triphosphate pyrophosphorylase (gtp) (NTPP2), EC 3.6.1.8
   GTP + H2O → GMP + H+ + Diphosphate  (cytosol)
   Genes: WP_025307281.1 or WP_025307763.1

72. Nucleoside triphosphate pyrophosphorylase (atp) (NTPP6), EC 3.6.1.8
   ATP + H2O → AMP + H+ + Diphosphate  (cytosol)
   Genes: WP_025307763.1

73. Ribonucleoside-diphosphate reductase (ADP) (RNDR1), EC 1.17.4.1
   ADP + Reduced thioredoxin → DADP + H2O + Oxidized thioredoxin  (cytosol)
   Genes: WP_025307588.1 or WP_025308525.1 or (WP_025308216.1 and WP_025308217.1)

74. Deoxyadenylate kinase (DADK), EC 2.7.4.3
   ATP + DAMP ⇌ ADP + DADP  (cytosol)
   Genes: WP_025308854.1 or WP_051431521.1

75. Nucleoside-diphosphate kinase (ATP:dADP) (NDPK8), EC 2.7.4.6
   ATP + DADP ⇌ ADP + DATP  (cytosol)
   Genes: WP_025309446.1

76. DATP amine hydrolysis (spontaneous) (DATPHs)
   DATP + H+ + H2O → DITP + Ammonium  (cytosol)
   Genes: none (spontaneous)

77. Nucleoside triphosphate pyrophosphorylase (ditp) (NTPP10), EC 3.6.1.66
   DITP + H2O → DIMP + H+ + Diphosphate  (cytosol)
   Genes: WP_025307763.1 or WP_025308641.1

78. 5'-nucleotidase (dIMP) (NTD12)
   DIMP + H2O → Deoxyinosine + Phosphate  (cytosol)

79. Nucleoside triphosphate pyrophosphorylase (datp) (NTPP5), EC 3.6.1.19
   DATP + H2O → DAMP + H+ + Diphosphate  (cytosol)
   Genes: WP_025307763.1

80. 5'-nucleotidase (dAMP) (NTD6), EC 3.1.3.89
   DAMP + H2O → Deoxyadenosine + Phosphate  (cytosol)
   Genes: WP_025309271.1

81. Deoxyadenosine deaminase (DADA), EC 3.5.4.4
   Deoxyadenosine + H+ + H2O → Deoxyinosine + Ammonium  (cytosol)
   Genes: WP_080683752.1

82. Ribonucleoside-diphosphate reductase (GDP) (RNDR2), EC 1.17.4.1
   GDP + Reduced thioredoxin → DGDP + H2O + Oxidized thioredoxin  (cytosol)
   Genes: WP_025307588.1 or WP_025308525.1 or (WP_025308216.1 and WP_025308217.1)

83. Deoxyguanylate kinase (dGMP:ATP) (DGK1), EC 2.7.4.8
   ATP + DGMP ⇌ ADP + DGDP  (cytosol)
   Genes: WP_025307822.1

84. Nucleoside-diphosphate kinase (ATP:dGDP) (NDPK5), EC 2.7.4.6
   ATP + DGDP ⇌ ADP + DGTP  (cytosol)
   Genes: WP_025309446.1

85. Nucleoside triphosphate pyrophosphorylase (dgtp) (NTPP1), EC 3.6.1.19
   DGTP + H2O → DGMP + H+ + Diphosphate  (cytosol)
   Genes: WP_025307281.1 or WP_025307763.1

86. 5'-nucleotidase (dGMP) (NTD8), EC 3.1.3.89
   DGMP + H2O → Deoxyguanosine + Phosphate  (cytosol)
   Genes: WP_025309271.1

87. Ribonucleoside-diphosphate reductase (UDP) (RNDR4), EC 1.17.4.1
   Reduced thioredoxin + UDP → DUDP + H2O + Oxidized thioredoxin  (cytosol)
   Genes: WP_025307588.1 or WP_025308525.1 or (WP_025308216.1 and WP_025308217.1)

Genes: WP_025308280.1, WP_025309231.1, WP_080683752.1, WP_025308854.1, WP_025307822.1, WP_025307288.1, WP_025307281.1, WP_025308368.1, WP_025309012.1, WP_025307610.1, WP_038446741.1, WP_025308514.1, WP_025308605.1, WP_025307514.1, WP_025309406.1, WP_051431521.1, WP_025308490.1, WP_025307053.1, WP_025307214.1, WP_025307720.1, WP_025307778.1, WP_025308228.1, WP_025308968.1, WP_025307491.1, WP_025309470.1, WP_025309471.1, WP_025307763.1, WP_025307812.1, WP_025306867.1, WP_025306898.1, WP_025309039.1, WP_025309446.1, WP_025309462.1, WP_025309271.1, WP_025308641.1, WP_025308047.1, WP_025307588.1, WP_025308525.1, WP_025308216.1, WP_025308217.1, WP_025309041.1, WP_025309038.1, WP_051431595.1